Nitrogen cycle - Clostridium septicum
KEGG pathway csep01310
Organism: Clostridium septicum (Prokaryotes > Bacteria > Clostridia > Clostridium)
Derived from the reference map by orthology, which does not show that the pathway is active here.
Class: Pathway map

Reactions:
- Nitrogen => Ammonia. 16 ATP + Nitrogen + 8 Reduced ferredoxin + 8 H+ + 16 H2O <=> 16 Orthophosphate + 16 ADP + 8 Oxidized ferredoxin + 2 Ammonia + Hydrogen (R05185, EC 1.18.6.1). Catalysed by nitrogenase iron protein NifH: CP523_11315.
- Nitrite => Ammonia. Ammonia + 2 H2O + 6 Oxidized ferredoxin <=> Nitrite + 6 Reduced ferredoxin + 6 H+ (R00790, EC 1.7.7.1). Catalysed by ferredoxin-nitrite reductase: CP523_02260.
